# Biosynthesis of secondary metabolites - Pectobacterium versatile (part 2 of 3)
KEGG pathway pvz01110
Organism: Pectobacterium versatile (Prokaryotes > Bacteria > Enterobacteria > Pectobacterium)
Derived from the reference map by orthology, which does not show that the pathway is active here.

Pantothenate biosynthesis, valine/L-aspartate => pantothenate (module M00119, complete in this genome):
Step 2: 3-Methyl-2-oxobutanoic acid <=> 2-Dehydropantoate. 5,10-Methylenetetrahydrofolate + 3-Methyl-2-oxobutanoic acid + H2O <=> Tetrahydrofolate + 2-Dehydropantoate (R01226, EC 2.1.2.11). Catalysed by 3-methyl-2-oxobutanoate hydroxymethyltransferase: panB (OA04_34100).
Step 3: 2-Dehydropantoate <=> (R)-Pantoate. (R)-Pantoate + NADP+ <=> 2-Dehydropantoate + NADPH + H+ (R02472, EC 1.1.1.169). Catalysed by 2-dehydropantoate 2-reductase: panE (OA04_11830), OA04_28020.
Step 4: New starting compound: L-Aspartate <=> beta-Alanine. L-Aspartate <=> beta-Alanine + CO2 (R00489, EC 4.1.1.11). Catalysed by aspartate 1-decarboxylase: panD (OA04_34120).
Step 5: (R)-Pantoate + beta-Alanine <=> Pantothenate. ATP + (R)-Pantoate + beta-Alanine <=> AMP + Diphosphate + Pantothenate (R02473, EC 6.3.2.1). Catalysed by pantoate--beta-alanine ligase: panC (OA04_34110).

Leucine biosynthesis, 2-oxoisovalerate => 2-oxoisocaproate (module M00432, complete in this genome):
Step 1: 3-Methyl-2-oxobutanoic acid + Acetyl-CoA <=> alpha-Isopropylmalate. alpha-Isopropylmalate + CoA <=> Acetyl-CoA + 3-Methyl-2-oxobutanoic acid + H2O (R01213, EC 2.3.3.13). Catalysed by 2-isopropylmalate synthase: leuA (OA04_38740).
Step 2: alpha-Isopropylmalate <=> (2R,3S)-3-Isopropylmalate. alpha-Isopropylmalate <=> 2-Isopropylmaleate + H2O (R03968, EC 4.2.1.33). Catalysed by 3-isopropylmalate/(R)-2-methylmalate dehydratase large subunit: leuC (OA04_38760); 3-isopropylmalate/(R)-2-methylmalate dehydratase small subunit: leuD (OA04_38770). Then: (2R,3S)-3-Isopropylmalate <=> 2-Isopropylmaleate + H2O (R04001, EC 4.2.1.33). Catalysed by 3-isopropylmalate/(R)-2-methylmalate dehydratase large subunit: leuC; 3-isopropylmalate/(R)-2-methylmalate dehydratase small subunit: leuD.
Step 3: (2R,3S)-3-Isopropylmalate => 4-Methyl-2-oxopentanoate. (2R,3S)-3-Isopropylmalate + NAD+ <=> (2S)-2-Isopropyl-3-oxosuccinate + NADH + H+ (R04426, EC 1.1.1.85). Catalysed by 3-isopropylmalate dehydrogenase: leuB (OA04_38750). Then: 4-Methyl-2-oxopentanoate + CO2 <=> (2S)-2-Isopropyl-3-oxosuccinate (R01652). Non-enzymatic.

dTDP-L-Rha biosynthesis, Glc-1P => dTDP-L-Rha (module M00793, complete in this genome):
Step 1: D-Glucose 1-phosphate <=> dTDP-glucose. dTTP + D-Glucose 1-phosphate <=> Diphosphate + dTDP-glucose (R02328, EC 2.7.7.24). Catalysed by glucose-1-phosphate thymidylyltransferase: rmlA (OA04_15050).
Step 2: dTDP-glucose <=> dTDP-4-oxo-6-deoxy-D-glucose. dTDP-glucose <=> dTDP-4-oxo-6-deoxy-D-glucose + H2O (R06513, EC 4.2.1.46). Catalysed by dTDP-glucose 4,6-dehydratase: rffG (OA04_42750).
Step 3: dTDP-4-oxo-6-deoxy-D-glucose <=> dTDP-4-dehydro-beta-L-rhamnose (R06514, EC 5.1.3.13). Catalysed by dTDP-4-dehydrorhamnose 3,5-epimerase: rfbC (OA04_15070).
Step 4: dTDP-4-dehydro-beta-L-rhamnose <=> dTDP-L-rhamnose. dTDP-L-rhamnose + NADP+ <=> dTDP-4-dehydro-beta-L-rhamnose + NADPH + H+ (R02777, EC 1.1.1.133). Catalysed by dTDP-4-dehydrorhamnose reductase: rfbD (OA04_15060).

Phenylalanine biosynthesis, chorismate => phenylpyruvate => phenylalanine (module M00024, complete in this genome):
Step 1: Chorismate <=> Prephenate (R01715, EC 5.4.99.5). Catalysed by chorismate mutase: OA04_15250; chorismate mutase / prephenate dehydratase: pheA (OA04_34480); chorismate mutase / prephenate dehydrogenase: tyrA (OA04_34490).
Step 2: Prephenate <=> Phenylpyruvate. Prephenate <=> Phenylpyruvate + H2O + CO2 (R01373, EC 4.2.1.51). Catalysed by chorismate mutase / prephenate dehydratase: pheA.
Step 3: Phenylpyruvate <=> L-Phenylalanine. L-Phenylalanine + 2-Oxoglutarate <=> Phenylpyruvate + L-Glutamate (R00694, EC 2.6.1.1, 2.6.1.57, 2.6.1.9). Catalysed by aspartate aminotransferase: aatA (OA04_09390); aspartate aminotransferase: aspC (OA04_24840); histidinol-phosphate aminotransferase: hisC; aromatic-amino-acid transaminase: tyrB (OA04_37560).

Cysteine biosynthesis, serine => cysteine (module M00021, complete in this genome):
Step 1: L-Serine <=> O-Acetyl-L-serine. L-Serine + Acetyl-CoA <=> O-Acetyl-L-serine + CoA (R00586, EC 2.3.1.30). Catalysed by serine O-acetyltransferase: cysE (OA04_01920).
Step 2: O-Acetyl-L-serine + Hydrogen sulfide <=> L-Cysteine. O-Acetyl-L-serine + Hydrogen sulfide <=> L-Cysteine + Acetate (R00897, EC 2.5.1.47). Catalysed by cysteine synthase: cysK (OA04_08960).

C10-C20 isoprenoid biosynthesis, bacteria (module M00364, complete in this genome):
Step 1: Dimethylallyl diphosphate + Isopentenyl diphosphate <=> Geranyl diphosphate. Dimethylallyl diphosphate + Isopentenyl diphosphate <=> Diphosphate + Geranyl diphosphate (R01658, EC 2.5.1.1). Catalysed by farnesyl diphosphate synthase: ispA (OA04_11790).
Step 2: Geranyl diphosphate + Isopentenyl diphosphate <=> trans,trans-Farnesyl diphosphate. Geranyl diphosphate + Isopentenyl diphosphate <=> Diphosphate + trans,trans-Farnesyl diphosphate (R02003, EC 2.5.1.10). Catalysed by farnesyl diphosphate synthase: ispA.
Step 3: trans,trans-Farnesyl diphosphate + Isopentenyl diphosphate <=> Geranylgeranyl diphosphate. Reaction R02061. No gene is listed for this step.

Lysine biosynthesis, DAP aminotransferase pathway, aspartate => lysine (module M00527, partly present):
Step 1: L-Aspartate <=> 4-Phospho-L-aspartate. Reaction R00480 (lysC, thrA, metL), as in step 1 of module M00018.
Step 2: 4-Phospho-L-aspartate <=> L-Aspartate 4-semialdehyde. Reaction R02291 (asd), as in step 2 of module M00018.
Step 3: L-Aspartate 4-semialdehyde <=> (2S,4S)-4-Hydroxy-2,3,4,5-tetrahydrodipicolinate. L-Aspartate 4-semialdehyde + Pyruvate <=> (2S,4S)-4-Hydroxy-2,3,4,5-tetrahydrodipicolinate + H2O (R10147, EC 4.3.3.7). Catalysed by 4-hydroxy-tetrahydrodipicolinate synthase: OA04_10570, dapA (OA04_13210), OA04_38050, OA04_45110.
Step 4: (2S,4S)-4-Hydroxy-2,3,4,5-tetrahydrodipicolinate <=> 2,3,4,5-Tetrahydrodipicolinate. 2,3,4,5-Tetrahydrodipicolinate + NAD+ + H2O <=> (2S,4S)-4-Hydroxy-2,3,4,5-tetrahydrodipicolinate + NADH + H+ (R04198, EC 1.17.1.8). Catalysed by 4-hydroxy-tetrahydrodipicolinate reductase: dapB (OA04_39170). Alternatively: 2,3,4,5-Tetrahydrodipicolinate + NADP+ + H2O <=> (2S,4S)-4-Hydroxy-2,3,4,5-tetrahydrodipicolinate + NADPH + H+ (R04199, EC 1.17.1.8). Catalysed by 4-hydroxy-tetrahydrodipicolinate reductase: dapB.
Step 5: 2,3,4,5-Tetrahydrodipicolinate <=> LL-2,6-Diaminoheptanedioate. Reaction R07613. No gene is listed for this step.
Step 6: LL-2,6-Diaminoheptanedioate <=> meso-2,6-Diaminoheptanedioate (R02735, EC 5.1.1.7). Catalysed by diaminopimelate epimerase: dapF (OA04_42390).
Step 7: meso-2,6-Diaminoheptanedioate <=> L-Lysine. meso-2,6-Diaminoheptanedioate <=> L-Lysine + CO2 (R00451, EC 4.1.1.20). Catalysed by diaminopimelate decarboxylase: lysA (OA04_37400), OA04_41660.

Ornithine-ammonia cycle (module M00978, partly present):
Step 1: Ammonia <=> L-Glutamine. ATP + L-Glutamate + Ammonia <=> ADP + Orthophosphate + L-Glutamine (R00253, EC 6.3.1.2). Catalysed by glutamine synthetase: glnA (OA04_00350).
Step 2: L-Glutamine <=> Carbamoyl phosphate. 2 ATP + L-Glutamine + HCO3- + H2O <=> 2 ADP + Orthophosphate + L-Glutamate + Carbamoyl phosphate (R00575, EC 6.3.5.5). Catalysed by carbamoyl-phosphate synthase large subunit: carB (OA04_39150); carbamoyl-phosphate synthase small subunit: carA (OA04_39160).
Step 3: Carbamoyl phosphate <=> L-Citrulline. Carbamoyl phosphate + L-Ornithine <=> Orthophosphate + L-Citrulline (R01398, EC 2.1.3.3). Catalysed by ornithine carbamoyltransferase: argI (OA04_04430).
Step 4: L-Citrulline <=> N-(L-Arginino)succinate. ATP + L-Citrulline + L-Aspartate <=> AMP + Diphosphate + N-(L-Arginino)succinate (R01954, EC 6.3.4.5). Catalysed by argininosuccinate synthase: argG (OA04_01150).
Step 5: N-(L-Arginino)succinate <=> L-Arginine. N-(L-Arginino)succinate <=> Fumarate + L-Arginine (R01086, EC 4.3.2.1). Catalysed by argininosuccinate lyase: argH (OA04_02090).
Step 6: L-Arginine <=> CO2 + Ammonia. Reaction R13308. No gene is listed for this step.

Trehalose biosynthesis, D-glucose-1P => trehalose (module M00565, partly present):
Step 1: D-Glucose 1-phosphate <=> ADP-glucose. ATP + D-Glucose 1-phosphate <=> Diphosphate + ADP-glucose (R00948, EC 2.7.7.27). Catalysed by glucose-1-phosphate adenylyltransferase: glgC (OA04_42060).
Step 2: ADP-glucose <=> Amylose. ADP-glucose + Amylose <=> ADP + Amylose (R02421, EC 2.4.1.21). Catalysed by starch synthase: glgA (OA04_42050).
Step 3: Amylose <=> Starch (R02110, EC 2.4.1.18). Catalysed by 1,4-alpha-glucan branching enzyme: glgB (OA04_42080).
Step 4: Starch <=> Maltodextrin. Reaction R11261. No gene is listed for this step.
Step 5: Maltodextrin <=> 1-alpha-D-[(1->4)-alpha-D-Glucosyl](n-1)-alpha-D-glucopyranoside. Reaction R01824. No gene is listed for this step.
Step 6: 1-alpha-D-[(1->4)-alpha-D-Glucosyl](n-1)-alpha-D-glucopyranoside <=> alpha,alpha-Trehalose. Reaction R11256. No gene is listed for this step.

Further reactions:
- 3-Oxo-OPC8-CoA <=> OPC6-CoA. OPC6-CoA + Acetyl-CoA <=> CoA + 3-Oxo-OPC8-CoA (R07891, EC 2.3.1.16). Catalysed by acetyl-CoA acyltransferase: fadA (OA04_02230), fadI (OA04_30660).
- 3-Oxo-OPC6-CoA <=> OPC4-CoA. OPC4-CoA + Acetyl-CoA <=> CoA + 3-Oxo-OPC6-CoA (R07895, EC 2.3.1.16). Catalysed by acetyl-CoA acyltransferase: fadA, fadI.
- 3-Oxo-OPC4-CoA <=> (+)-7-Isojasmonic acid CoA. (+)-7-Isojasmonic acid CoA + Acetyl-CoA <=> CoA + 3-Oxo-OPC4-CoA (R07899, EC 2.3.1.16). Catalysed by acetyl-CoA acyltransferase: fadA, fadI.
- Acetyl-CoA <=> Acetoacetyl-CoA. 2 Acetyl-CoA <=> CoA + Acetoacetyl-CoA (R00238, EC 2.3.1.16). Catalysed by acetyl-CoA acyltransferase: fadA, fadI.
- trans-Anhydromevalonate 5-phosphate <=> Isopentenyl phosphate. trans-Anhydromevalonate 5-phosphate <=> Isopentenyl phosphate + CO2 (R12895, EC 4.1.1.126). Catalysed by flavin prenyltransferase: ubiX.
- 2-Phosphoglycolate <=> Glycolate. 2-Phosphoglycolate + H2O <=> Glycolate + Orthophosphate (R01334, EC 3.1.3.18). Catalysed by phosphoglycolate phosphatase: OA04_32040, gph_1 (OA04_41390).
- Glycine <=> L-Serine. 5,10-Methylenetetrahydrofolate + Glycine + H2O <=> Tetrahydrofolate + L-Serine (R00945, EC 2.1.2.1). Catalysed by glycine hydroxymethyltransferase: glyA_1 (OA04_33300), glyA_2 (OA04_41010).
- Hydroxypyruvate <=> D-Glycerate. D-Glycerate + NAD+ <=> Hydroxypyruvate + NADH + H+ (R01388, EC 1.1.1.29, 1.1.1.81). Catalysed by glycerate dehydrogenase: hprA (OA04_26180); glyoxylate/hydroxypyruvate/2-ketogluconate reductase: tkrA (OA04_00900).
- Hydroxypyruvate <=> D-Glycerate. D-Glycerate + NADP+ <=> Hydroxypyruvate + NADPH + H+ (R01392, EC 1.1.1.79, 1.1.1.81). Catalysed by glyoxylate/hydroxypyruvate/2-ketogluconate reductase: tkrA.
- Glycine <=> Ammonia. Glycine + Tetrahydrofolate + NAD+ <=> 5,10-Methylenetetrahydrofolate + Ammonia + CO2 + NADH + H+ (R01221, EC 1.4.1.27). Catalysed by glycine cleavage system P protein (glycine dehydrogenase): gcvP (OA04_07240); dihydrolipoyl dehydrogenase: lpdA (OA04_38300); glycine cleavage system T protein (aminomethyltransferase): gcvT (OA04_07220); glycine cleavage system H protein: gcvH (OA04_07230).
- D-Fructose 6-phosphate <=> D-Mannose 6-phosphate. D-Mannose 6-phosphate <=> D-Fructose 6-phosphate (R00772, EC 5.3.1.8). Catalysed by mannose-6-phosphate isomerase: manA (OA04_22200).
- Anthraniloyl-CoA <=> 2-Methylquinolin-4-ol. Anthraniloyl-CoA + 2 Malonyl-CoA <=> 2-Methylquinolin-4-ol + 3 CO2 + 3 CoA (R12049, EC 2.3.1.-). Catalysed by acyl carrier protein: acpP (OA04_17420).
- Indoleglycerol phosphate <=> Indole. Indoleglycerol phosphate <=> Indole + D-Glyceraldehyde 3-phosphate (R02340, EC 4.2.1.20). Catalysed by tryptophan synthase alpha chain: trpA; tryptophan synthase beta chain: trpB.
- L-Methionine <=> S-Adenosyl-L-methionine. Orthophosphate + Diphosphate + S-Adenosyl-L-methionine <=> ATP + L-Methionine + H2O (R00177, EC 2.5.1.6). Catalysed by S-adenosylmethionine synthetase: metK (OA04_39660).
- Prephenate <=> L-Arogenate. Oxaloacetate + L-Arogenate <=> L-Aspartate + Prephenate (R01731, EC 2.6.1.57). Catalysed by aromatic-amino-acid transaminase: tyrB.
- L-Arogenate <=> L-Phenylalanine. L-Arogenate <=> L-Phenylalanine + H2O + CO2 (R00691, EC 4.2.1.51). Catalysed by chorismate mutase / prephenate dehydratase: pheA.
- L-Glutamate + L-Cysteine => gamma-L-Glutamyl-L-cysteine. ATP + L-Glutamate + L-Cysteine <=> ADP + Orthophosphate + gamma-L-Glutamyl-L-cysteine (R00894, EC 6.3.2.2). Catalysed by glutamate---cysteine ligase: gshA (OA04_34620).
- trans,trans-Farnesyl diphosphate <=> di-trans,poly-cis-Undecaprenyl diphosphate. trans,trans-Farnesyl diphosphate + 8 Isopentenyl diphosphate <=> di-trans,poly-cis-Undecaprenyl diphosphate + 8 Diphosphate (R06447, EC 2.5.1.31). Catalysed by undecaprenyl diphosphate synthase: uppS (OA04_10920).
- trans,trans-Farnesyl diphosphate <=> all-trans-Octaprenyl diphosphate. trans,trans-Farnesyl diphosphate + 5 Isopentenyl diphosphate <=> all-trans-Octaprenyl diphosphate + 5 Diphosphate (R09248, EC 2.5.1.90). Catalysed by octaprenyl-diphosphate synthase: ispB (OA04_06520).
- Acyl-carrier protein + Malonyl-CoA <=> Malonyl-[acyl-carrier protein]. Malonyl-CoA + Acyl-carrier protein <=> CoA + Malonyl-[acyl-carrier protein] (R01626, EC 2.3.1.39). Catalysed by [acyl-carrier-protein] S-malonyltransferase: fabD (OA04_17400).
- Acetyl-CoA <=> Malonyl-CoA. ATP + Acetyl-CoA + HCO3- <=> ADP + Orthophosphate + Malonyl-CoA (R00742, EC 6.4.1.2). Catalysed by acetyl-CoA carboxylase, biotin carboxylase subunit: accC (OA04_02960); acetyl-CoA carboxylase carboxyl transferase subunit alpha: accA (OA04_11030); acetyl-CoA carboxylase carboxyl transferase subunit beta: accD (OA04_30470); acetyl-CoA carboxylase biotin carboxyl carrier protein: accB (OA04_02970).
- Acetate <=> Acetyl-CoA. ATP + Acetate + CoA <=> AMP + Diphosphate + Acetyl-CoA (R00235, EC 6.2.1.1). Catalysed by acetyl-CoA synthetase: acs (OA04_08000).
- Propanoyl-CoA + Acetyl-CoA <=> 2-Methylacetoacetyl-CoA. Propanoyl-CoA + Acetyl-CoA <=> CoA + 2-Methylacetoacetyl-CoA (R00927, EC 2.3.1.16). Catalysed by acetyl-CoA acyltransferase: fadA, fadI.
- cis-beta-D-Glucosyl-2-hydroxycinnamate <=> cis-2-Hydroxycinnamate. cis-beta-D-Glucosyl-2-hydroxycinnamate + H2O <=> cis-2-Hydroxycinnamate + D-Glucose (R04998, EC 3.2.1.21). Catalysed by beta-glucosidase: bglX (OA04_27140).
- Acetaldehyde <=> Acetate. Acetaldehyde + NADP+ + H2O <=> Acetate + NADPH + H+ (R00711, EC 1.2.1.-). Catalysed by aldehyde dehydrogenase: aldB (OA04_01060).
- Malonyl-CoA <=> Dodecanoyl-[acyl-carrier protein]. Malonyl-CoA + Acetyl-CoA <=> Dodecanoyl-[acyl-carrier protein] (R11671). Catalysed by 3-oxoacyl-[acyl-carrier protein] reductase: fabG_1 (OA04_16700), fabG_2 (OA04_16710), fabG_3 (OA04_17410); enoyl-[acyl-carrier protein] reductase I: fabI (OA04_19180); [acyl-carrier-protein] S-malonyltransferase: fabD.
- L-Aspartate <=> Oxaloacetate. L-Aspartate + 2-Oxoglutarate <=> Oxaloacetate + L-Glutamate (R00355, EC 2.6.1.1). Catalysed by aspartate aminotransferase: aatA; aspartate aminotransferase: aspC.
- Oxaloacetate <=> Phosphoenolpyruvate. ATP + Oxaloacetate <=> ADP + Phosphoenolpyruvate + CO2 (R00341, EC 4.1.1.49). Catalysed by phosphoenolpyruvate carboxykinase (ATP): pckA (OA04_41580).
- Pyruvate <=> Phosphoenolpyruvate. ATP + Pyruvate + H2O <=> AMP + Phosphoenolpyruvate + Orthophosphate (R00199, EC 2.7.9.2). Catalysed by pyruvate, water dikinase: ppsA (OA04_17920).
- Pyruvate <=> Phosphoenolpyruvate. ATP + Pyruvate <=> ADP + Phosphoenolpyruvate (R00200, EC 2.7.1.40). Catalysed by pyruvate kinase: pykF (OA04_18070), pykA (OA04_24310).
- Pyruvate <=> Acetyl-CoA. Pyruvate + CoA + NAD+ <=> Acetyl-CoA + CO2 + NADH + H+ (R00209, EC 1.2.1.104). Catalysed by pyruvate dehydrogenase E1 component: aceE (OA04_38320); dihydrolipoyl dehydrogenase: lpdA; pyruvate dehydrogenase E2 component (dihydrolipoyllysine-residue acetyltransferase): aceF (OA04_38310).
- Pyruvate <=> Acetyl-CoA. 2 Reduced ferredoxin + Acetyl-CoA + CO2 + 2 H+ <=> 2 Oxidized ferredoxin + Pyruvate + CoA (R01196, EC 1.2.7.1). Catalysed by pyruvate-ferredoxin/flavodoxin oxidoreductase: pfo (OA04_08130).
- 4-Coumarate <=> 4-Hydroxystyrene. 4-Coumarate <=> 4-Hydroxystyrene + CO2 (R02952, EC 4.1.1.102). Catalysed by flavin prenyltransferase: ubiX.
- Sinapyl alcohol <=> Syringyl lignin (R03919, EC 1.11.1.21). Catalysed by catalase-peroxidase: katB (OA04_18520).
- L-Tyrosine <=> 3-(4-Hydroxyphenyl)pyruvate. L-Tyrosine + 2-Oxoglutarate <=> 3-(4-Hydroxyphenyl)pyruvate + L-Glutamate (R00734, EC 2.6.1.1, 2.6.1.57, 2.6.1.9). Catalysed by aspartate aminotransferase: aatA; aspartate aminotransferase: aspC; histidinol-phosphate aminotransferase: hisC; aromatic-amino-acid transaminase: tyrB.
- Coniferyl alcohol <=> Guaiacyl lignin (R02596, EC 1.11.1.21). Catalysed by catalase-peroxidase: katB.
- 4-Coumaryl alcohol <=> p-Hydroxyphenyl lignin (R04007, EC 1.11.1.21). Catalysed by catalase-peroxidase: katB.
- Dimethylallyl diphosphate <=> tRNA containing 6-isopentenyladenosine. Dimethylallyl diphosphate + tRNA adenine <=> Diphosphate + tRNA containing 6-isopentenyladenosine (R01122, EC 2.5.1.75). Catalysed by tRNA dimethylallyltransferase: miaA (OA04_39810).
- Dimethylallyl diphosphate <=> 1-Hydroxy-2-methyl-2-butenyl 4-diphosphate. Dimethylallyl diphosphate + 2 Oxidized ferredoxin + H2O <=> 1-Hydroxy-2-methyl-2-butenyl 4-diphosphate + 2 Reduced ferredoxin + 2 H+ (R08210, EC 1.17.7.4). Catalysed by 4-hydroxy-3-methylbut-2-en-1-yl diphosphate reductase: ispH.
- Menaquinone <=> Menaquinol. Menaquinone + H+ + NADH <=> Menaquinol + NAD+ (R02964, EC 1.6.5.2). Catalysed by NAD(P)H dehydrogenase (quinone): OA04_09610; NAD(P)H dehydrogenase (quinone): OA04_36930; NAD(P)H dehydrogenase (quinone): qorB (OA04_45350).
- Isochorismate <=> (2S,3S)-2,3-Dihydro-2,3-dihydroxybenzoate. Isochorismate + H2O <=> (2S,3S)-2,3-Dihydro-2,3-dihydroxybenzoate + Pyruvate (R03037, EC 3.3.2.1). Catalysed by bifunctional isochorismate lyase / aryl carrier protein: entB (OA04_05610).
- (2S,3S)-2,3-Dihydro-2,3-dihydroxybenzoate <=> 2,3-Dihydroxybenzoate. (2S,3S)-2,3-Dihydro-2,3-dihydroxybenzoate + NAD+ <=> 2,3-Dihydroxybenzoate + NADH + H+ (R01505, EC 1.3.1.28). Catalysed by 2,3-dihydro-2,3-dihydroxybenzoate dehydrogenase: entA (OA04_05630).
- 2,3-Dihydroxybenzoate <=> Enterochelin. 6 ATP + 3 2,3-Dihydroxybenzoate + 3 L-Serine <=> Enterochelin + 6 AMP + 6 Diphosphate (R07644, EC 6.3.2.14). Catalysed by bifunctional isochorismate lyase / aryl carrier protein: entB; enterobactin synthetase component D / holo-[acyl-carrier protein] synthase: entD (OA04_05560); 2,3-dihydroxybenzoate---[aryl-carrier protein] ligase: entE (OA04_05600).
- Phylloquinol <=> Phylloquinone. Phylloquinone + NADH + H+ <=> Phylloquinol + NAD+ (R03816, EC 1.6.5.2). Catalysed by NAD(P)H dehydrogenase (quinone): OA04_09610; NAD(P)H dehydrogenase (quinone): OA04_36930; NAD(P)H dehydrogenase (quinone): qorB.
- (S)-2-Acetolactate <=> (R)-Acetoin. (S)-2-Acetolactate <=> (R)-Acetoin + CO2 (R02948, EC 4.1.1.5). Catalysed by acetolactate decarboxylase: budA (OA04_07180).
- Diacetyl <=> (S)-Acetoin. Diacetyl + NADH + H+ <=> (S)-Acetoin + NAD+ (R09078, EC 1.1.1.304). Catalysed by meso-butanediol dehydrogenase / (S,S)-butanediol dehydrogenase / diacetyl reductase: budC (OA04_03520).
- L-Valine <=> 3-Methyl-2-oxobutanoic acid. L-Valine + Pyruvate <=> 3-Methyl-2-oxobutanoic acid + L-Alanine (R01215, EC 2.6.1.66). Catalysed by valine--pyruvate aminotransferase: avtA (OA04_44650); alanine-synthesizing transaminase: alaA (OA04_30240).
- 2-Oxoglutarate <=> Succinyl-CoA. 2-Oxoglutarate + CoA + NAD+ <=> Succinyl-CoA + CO2 + NADH + H+ (R08549, EC 1.2.1.105). Catalysed by 2-oxoglutarate dehydrogenase E1 component: sucA (OA04_14380); dihydrolipoyl dehydrogenase: lpdA; 2-oxoglutarate dehydrogenase E2 component (dihydrolipoamide succinyltransferase): sucB (OA04_14390).
- L-Glutamate <=> 2-Oxoglutarate. 2 L-Glutamate + NADP+ <=> L-Glutamine + 2-Oxoglutarate + NADPH + H+ (R00114, EC 1.4.1.13). Catalysed by glutamate synthase (NADPH) large chain: gltB (OA04_03550); glutamate synthase (NADPH) small chain: gltD (OA04_03540).
- L-Glutamate <=> L-Glutamyl 5-phosphate. ATP + L-Glutamate <=> ADP + L-Glutamyl 5-phosphate (R00239, EC 2.7.2.11). Catalysed by glutamate 5-kinase: proB (OA04_35490).
- L-Glutamate <=> N-Acetyl-L-glutamate. Acetyl-CoA + L-Glutamate <=> CoA + N-Acetyl-L-glutamate (R00259, EC 2.3.1.1). Catalysed by amino-acid N-acetyltransferase: argA (OA04_10510).
- N-Acetyl-L-glutamate <=> N-Acetyl-L-glutamate 5-phosphate. ATP + N-Acetyl-L-glutamate <=> ADP + N-Acetyl-L-glutamate 5-phosphate (R02649, EC 2.7.2.8). Catalysed by acetylglutamate kinase: argB (OA04_02080).
- L-Glutamate + L-Aspartate 4-semialdehyde <=> 2-Oxoglutarate + L-2,4-Diaminobutanoate (R06977, EC 2.6.1.76). Catalysed by diaminobutyrate-2-oxoglutarate transaminase: dat_1 (OA04_21990).
- Links L-2,4-Diaminobutanoate and 1,3-Diaminopropane. L-2,4-Diaminobutanoate <=> 1,3-Diaminopropane + CO2 (R07650, EC 4.1.1.86). Catalysed by L-2,4-diaminobutyrate decarboxylase: ddc (OA04_22000).
- Uroporphyrinogen I <=> Coproporphyrinogen I. Uroporphyrinogen I <=> Coproporphyrinogen I + 4 CO2 (R04972, EC 4.1.1.37). Catalysed by uroporphyrinogen decarboxylase: hemE.
- Heme <=> Heme O. Heme + H2O + trans,trans-Farnesyl diphosphate <=> Heme O + Diphosphate (R07411, EC 2.5.1.141). Catalysed by heme o synthase: cyoE (OA04_11860).
- 3-Phospho-D-glycerate <=> 3-Phospho-D-glyceroyl phosphate. ATP + 3-Phospho-D-glycerate <=> ADP + 3-Phospho-D-glyceroyl phosphate (R01512, EC 2.7.2.3). Catalysed by phosphoglycerate kinase: pgk (OA04_39590).
- 3-Phospho-D-glycerate <=> 3-Phosphonooxypyruvate. 3-Phospho-D-glycerate + NAD+ <=> 3-Phosphonooxypyruvate + NADH + H+ (R01513, EC 1.1.1.95). Catalysed by D-3-phosphoglycerate dehydrogenase / 2-oxoglutarate reductase: OA04_29690, serA (OA04_39510).
- L-Serine <=> Pyruvate. L-Serine <=> Pyruvate + Ammonia (R00220, EC 4.3.1.17, 4.3.1.19). Catalysed by L-serine dehydratase: sdaA (OA04_23330), sdaB (OA04_31530); threonine dehydratase: tdcB (OA04_28210), ilvA (OA04_42980).
- L-Serine <=> O-Phospho-L-serine. O-Phospho-L-serine + H2O <=> L-Serine + Orthophosphate (R00582, EC 3.1.3.3). Catalysed by phosphoserine phosphatase: serB (OA04_05470).
- O-Phospho-L-serine <=> 3-Phosphonooxypyruvate. O-Phospho-L-serine + 2-Oxoglutarate <=> 3-Phosphonooxypyruvate + L-Glutamate (R04173, EC 2.6.1.52). Catalysed by phosphoserine aminotransferase: serC (OA04_25430).
- L-Serine <=> L-Cysteine. L-Serine + Hydrogen sulfide <=> L-Cysteine + H2O (R00891, EC 4.2.1.22). Catalysed by cystathionine beta-synthase: OA04_29640, OA04_41650.
- L-Serine <=> L-Cystathionine. L-Serine + L-Homocysteine <=> L-Cystathionine + H2O (R01290, EC 4.2.1.22). Catalysed by cystathionine beta-synthase: OA04_29640, OA04_41650.
- L-Cystathionine <=> L-Cysteine. L-Cystathionine + H2O <=> L-Cysteine + Ammonia + 2-Oxobutanoate (R01001, EC 4.4.1.1). Catalysed by cystathionine gamma-lyase: OA04_29650.
- L-Cystathionine <=> L-Homocysteine. L-Cystathionine + H2O <=> L-Homocysteine + Ammonia + Pyruvate (R01286, EC 4.4.1.13). Catalysed by cysteine-S-conjugate beta-lyase: metC (OA04_03960); cysteine-S-conjugate beta-lyase: OA04_09970.
- L-Homocysteine <=> L-Methionine. 5-Methyltetrahydrofolate + L-Homocysteine <=> Tetrahydrofolate + L-Methionine (R00946, EC 2.1.1.13). Catalysed by 5-methyltetrahydrofolate--homocysteine methyltransferase: metH (OA04_40320).
- 2-(2'-Methylthio)ethylmalic acid <=> 3-(2'-Methylthio)ethylmalic acid (R08620, EC 4.2.1.170). Catalysed by 3-isopropylmalate/(R)-2-methylmalate dehydratase large subunit: leuC.
- 2-Oxo-5-methylthiopentanoic acid <=> Homomethionine. 2-Oxo-5-methylthiopentanoic acid + L-Amino acid <=> Homomethionine + 2-Oxo acid (R08622, EC 2.6.1.-). Catalysed by branched-chain amino acid aminotransferase: OA04_29570, ilvE.
- L-Homocysteine <=> L-Methionine. 5-Methyltetrahydropteroyltri-L-glutamate + L-Homocysteine <=> Tetrahydropteroyltri-L-glutamate + L-Methionine (R04405, EC 2.1.1.14). Catalysed by 5-methyltetrahydropteroyltriglutamate--homocysteine methyltransferase: metE (OA04_01960), metE2_2 (OA04_28050).
- L-Homocysteine <=> L-Methionine. S-Methyl-L-methionine + L-Homocysteine <=> 2 L-Methionine (R11063, EC 2.1.1.10). Catalysed by homocysteine S-methyltransferase: mmuM (OA04_27210).
- D-Glycerate <=> 2-Phospho-D-glycerate. D-Glycerate + ATP <=> 2-Phospho-D-glycerate + ADP (R08572, EC 2.7.1.165). Catalysed by glycerate 2-kinase: garK (OA04_36610).
- 2-Phospho-D-glycerate <=> Phosphoenolpyruvate. 2-Phospho-D-glycerate <=> Phosphoenolpyruvate + H2O (R00658, EC 4.2.1.11). Catalysed by enolase 1/2/3: eno (OA04_36540).
- 2-Phospho-D-glycerate <=> 3-Phospho-D-glycerate (R01518, EC 5.4.2.11). Catalysed by 2,3-bisphosphoglycerate-dependent phosphoglycerate mutase: gpmA (OA04_14620); 2,3-bisphosphoglycerate-dependent phosphoglycerate mutase: gpmB (OA04_39430).
- Ammonia <=> L-Glutamine. L-Glutamine + H2O <=> L-Glutamate + Ammonia (R00256, EC 6.3.5.5). Catalysed by carbamoyl-phosphate synthase large subunit: carB; carbamoyl-phosphate synthase small subunit: carA.
- L-Proline <=> (S)-1-Pyrroline-5-carboxylate. L-Proline + NAD+ <=> (S)-1-Pyrroline-5-carboxylate + NADH + H+ (R01248, EC 1.5.1.2). Catalysed by pyrroline-5-carboxylate reductase: proC (OA04_37190).
- L-Proline <=> (S)-1-Pyrroline-5-carboxylate. L-Proline + NADP+ <=> (S)-1-Pyrroline-5-carboxylate + NADPH + H+ (R01251, EC 1.5.1.2). Catalysed by pyrroline-5-carboxylate reductase: proC.
- L-Proline <=> (S)-1-Pyrroline-5-carboxylate. L-Proline + Quinone <=> (S)-1-Pyrroline-5-carboxylate + Hydroquinone (R01253, EC 1.5.5.2). Catalysed by RHH-type transcriptional regulator, proline utilization regulon repressor / proline dehydrogenase / delta 1-pyrroline-5-carboxylate dehydrogenase: putA (OA04_42860).
- ATP + Glycerol <=> ADP + sn-Glycerol 3-phosphate (R00847, EC 2.7.1.30). Catalysed by glycerol kinase: glpK (OA04_43560).
- Phosphatidate <=> CDP-diacylglycerol. CDP-diacylglycerol + H2O <=> CMP + Phosphatidate (R01797, EC 3.6.1.26). Catalysed by CDP-diacylglycerol pyrophosphatase: cdh (OA04_28440).
- CDP-diacylglycerol <=> Phosphatidylserine. CDP-diacylglycerol + L-Serine <=> CMP + Phosphatidylserine (R01800, EC 2.7.8.8). Catalysed by CDP-diacylglycerol---serine O-phosphatidyltransferase: pssA (OA04_36010).
- Phosphatidylserine <=> Phosphatidylethanolamine. Phosphatidylserine <=> Phosphatidylethanolamine + CO2 (R02055, EC 4.1.1.65). Catalysed by phosphatidylserine decarboxylase: psd (OA04_40100).
- Phosphatidate <=> CDP-diacylglycerol. CTP + Phosphatidate <=> Diphosphate + CDP-diacylglycerol (R01799, EC 2.7.7.41). Catalysed by phosphatidate cytidylyltransferase: cdsA (OA04_10930).
- Phosphatidate <=> 1-Acyl-sn-glycerol 3-phosphate. Phosphatidate + CoA <=> 1-Acyl-sn-glycerol 3-phosphate + Acyl-CoA (R02241, EC 2.3.1.51). Catalysed by 1-acyl-sn-glycerol-3-phosphate acyltransferase: plsC (OA04_03860).
- 1,2-Diacyl-sn-glycerol <=> Phosphatidate. ATP + 1,2-Diacyl-sn-glycerol <=> ADP + Phosphatidate (R02240, EC 2.7.1.107). Catalysed by diacylglycerol kinase (ATP): dgkA (OA04_05930).
- Phosphatidylcholine <=> (9Z,12Z,15Z)-Octadecatrienoic acid. Phosphatidylcholine + H2O <=> 1-Acyl-sn-glycero-3-phosphocholine + (9Z,12Z,15Z)-Octadecatrienoic acid (R07859, EC 3.1.1.4). Catalysed by phospholipase A1/A2: pldA (OA04_42290).
- Phosphatidylcholine <=> (9Z,12Z,15Z)-Octadecatrienoic acid. Phosphatidylcholine + H2O <=> 2-Acyl-sn-glycero-3-phosphocholine + (9Z,12Z,15Z)-Octadecatrienoic acid (R07860, EC 3.1.1.32). Catalysed by phospholipase A1/A2: pldA.
- ADP <=> ATP. ATP + NDP <=> ADP + Nucleoside triphosphate (R00331, EC 2.7.4.6). Catalysed by nucleoside-diphosphate kinase: ndk (OA04_33040).
- L-Glutamate 5-semialdehyde <=> L-Glutamyl 5-phosphate. L-Glutamate 5-semialdehyde + Orthophosphate + NADP+ <=> L-Glutamyl 5-phosphate + NADPH + H+ (R03313, EC 1.2.1.41). Catalysed by glutamate-5-semialdehyde dehydrogenase: proA (OA04_35480).
- N-Acetyl-L-glutamate 5-semialdehyde <=> N-Acetyl-L-glutamate 5-phosphate. N-Acetyl-L-glutamate 5-semialdehyde + Orthophosphate + NADP+ <=> N-Acetyl-L-glutamate 5-phosphate + NADPH + H+ (R03443, EC 1.2.1.38). Catalysed by N-acetyl-gamma-glutamyl-phosphate reductase: argC (OA04_02070).
